Lactobacillus plantarum strain Nizo1840 (Tjmoutinho/Lactobacillus): Riboflavin metabolism
Organism: Lactiplantibacillus plantarum
8 reactions and 6 genes.
The model file names no subsystems; reactions are grouped by the subsystem or pathway that their identifiers have in BiGG, VMH, KEGG or MetaCyc, so a group may be only a fragment of its pathway.

- D-Ribulose5-phosphate → Formate + H+ + 3-4-dihydroxy-2-butanone4-phosphate in the cytosol. D-ribulose 5-phosphate formate-lyase (L-3,4-dihydroxybutan-2-one 4-phosphate-forming) (EC 4.1.99.12), encoded by 1590_._230_._peg_._1251 and 1590_._230_._peg_._1251.
- 4--1-D-Ribitylamino-5-aminouracil + 3-4-dihydroxy-2-butanone4-phosphate ⇌ 2 H2O + Phosphate + H+ + 6-7-Dimethyl-8--1-D-ribityllumazine in the cytosol. 5-amino-6-(D-ribitylamino)uracil butanedionetransferase (EC 2.5.1.78), encoded by 1590_._230_._peg_._1250.
- H+ + 2 6-7-Dimethyl-8--1-D-ribityllumazine → Riboflavin + 4--1-D-Ribitylamino-5-aminouracil in the cytosol. 6,7-Dimethyl-8-(1-D-ribityl)lumazine:6,7-dimethyl-8-(1-D-ribityl)lumazine 2,3-butanediyltransferase (EC 2.5.1.9), encoded by 1590_._230_._peg_._1252.
- ATP + Riboflavin ⇌ ADP + FMN + H+ in the cytosol. ATP:riboflavin 5'-phosphotransferase (EC 2.7.1.26), encoded by (1590_._230_._peg_._1684 or 1590_._230_._peg_._959) and (1590_._230_._peg_._1684 or 1590_._230_._peg_._959).
- ATP + FMN → PPi + FAD in the cytosol. ATP:FMN adenylyltransferase (EC 2.7.7.2), encoded by (1590_._230_._peg_._1684 or 1590_._230_._peg_._959) and (1590_._230_._peg_._1684 or 1590_._230_._peg_._959).
- 3 H2O + GTP → PPi + Formate + 3 H+ + 2,5-Diamino-6-(5'-phosphoribosylamino)-4-pyrimidineone in the cytosol. GTP 7,8-8,9-dihydrolase (diphosphate-forming) (EC 3.5.4.25), encoded by 1590_._230_._peg_._1251.
- H2O + H+ + 2,5-Diamino-6-(5'-phosphoribosylamino)-4-pyrimidineone → NH3 + 5-Amino-6--5-phosphoribosylaminouracil in the cytosol. 2,5-Diamino-6-hydroxy-4-(5-phosphoribosylamino)-pyrimidine 2-aminohydrolase (EC 3.5.4.26), encoded by 1590_._230_._peg_._1253 and 1590_._230_._peg_._1253.
- NADP + 5-Amino-6--5-phosphoribitylaminouracil ⇌ NADPH + H+ + 5-Amino-6--5-phosphoribosylaminouracil in the cytosol. 5-amino-6-(5-phosphoribitylamino)uracil:NADP+ 1'-oxidoreductase (EC 1.1.1.193), encoded by 1590_._230_._peg_._1253 or 1590_._230_._peg_._1253.

Genes: 1590_._230_._peg_._1251, 1590_._230_._peg_._1684, 1590_._230_._peg_._959, 1590_._230_._peg_._1250, 1590_._230_._peg_._1252, 1590_._230_._peg_._1253